# Pyrimidine metabolism - Corynebacterium sp. ATCC 6931
KEGG pathway coa00240
Organism: Corynebacterium sp. ATCC 6931 (Prokaryotes > Bacteria > Actinomycetota > Corynebacterium)
The steps and any description are KEGG's general ones. This genome's genes are matched to them by orthology.
Class: Metabolism > Nucleotide metabolism

Pyrimidine deoxyribonucleotide biosynthesis, UDP => dTTP (module M00938, complete in this genome)
1. UDP => dUDP. dUDP + Thioredoxin disulfide + H2O <=> Thioredoxin + UDP (R02018, EC 1.17.4.1). Catalysed by ribonucleoside-diphosphate reductase alpha chain: DR71_1648; ribonucleoside-diphosphate reductase beta chain: nrdF2 (DR71_1651), nrdF2 (DR71_718).
2. dUDP <=> dUTP. ATP + dUDP <=> ADP + dUTP (R02331, EC 2.7.4.6). Catalysed by nucleoside-diphosphate kinase: ndk (DR71_1716).
3. dUTP => dUMP. dUTP + H2O <=> dUMP + Diphosphate (R02100, EC 3.6.1.23). Catalysed by dUTP diphosphatase: dut (DR71_2105).
4. dUMP => dTMP. dUMP + 5,10-Methylenetetrahydrofolate <=> Dihydrofolate + dTMP (R02101, EC 2.1.1.45). Catalysed by thymidylate synthase: thyA (DR71_1549). Alternatively: 5,10-Methylenetetrahydrofolate + dUMP + NADPH + H+ <=> Tetrahydrofolate + dTMP + NADP+ (R06613, EC 2.1.1.148). Catalysed by thymidylate synthase (FAD): thyX (DR71_2045).
5. dTMP => dTDP. ATP + dTMP <=> ADP + dTDP (R02094, EC 2.7.4.9). Catalysed by dTMP kinase: tmk (DR71_1597).
6. dTDP <=> dTTP. ATP + dTDP <=> ADP + dTTP (R02093, EC 2.7.4.6). Catalysed by nucleoside-diphosphate kinase: ndk.

Pyrimidine ribonucleotide biosynthesis, UMP => UDP/UTP,CDP/CTP (module M00052, complete in this genome)
1. UMP <=> UDP. ATP + UMP <=> ADP + UDP (R00158, EC 2.7.4.22). Catalysed by uridylate kinase: pyrH (DR71_2004).
2. UDP <=> UTP. ATP + UDP <=> ADP + UTP (R00156, EC 2.7.4.6). Catalysed by nucleoside-diphosphate kinase: ndk.
3. UTP => CTP. ATP + UTP + Ammonia <=> ADP + Orthophosphate + CTP (R00571, EC 6.3.4.2). Catalysed by CTP synthase: pyrG (DR71_124). Alternatively: ATP + UTP + L-Glutamine + H2O <=> ADP + Orthophosphate + CTP + L-Glutamate (R00573, EC 6.3.4.2). Catalysed by CTP synthase: pyrG.
4. CTP <=> CDP. ATP + CDP <=> ADP + CTP (R00570, EC 2.7.4.6). Catalysed by nucleoside-diphosphate kinase: ndk.

Deoxyribonucleotide biosynthesis, ADP/GDP/CDP/UDP => dATP/dGTP/dCTP/dUTP (module M00053, complete in this genome)
1. ADP => dADP. dADP + Thioredoxin disulfide + H2O <=> Thioredoxin + ADP (R02017, EC 1.17.4.1). Catalysed by ribonucleoside-diphosphate reductase alpha chain: DR71_1648; ribonucleoside-diphosphate reductase beta chain: nrdF2.
2. dADP => dATP. ATP + dADP <=> ADP + dATP (R01137, EC 2.7.4.6). Catalysed by nucleoside-diphosphate kinase: ndk.
3. New starting compound: GDP => dGDP. dGDP + Thioredoxin disulfide + H2O <=> GDP + Thioredoxin (R02019, EC 1.17.4.1). Catalysed by ribonucleoside-diphosphate reductase alpha chain: DR71_1648; ribonucleoside-diphosphate reductase beta chain: nrdF2.
4. dGDP => dGTP. ATP + dGDP <=> ADP + dGTP (R01857, EC 2.7.4.6). Catalysed by nucleoside-diphosphate kinase: ndk.
5. New starting compound: CDP => dCDP. dCDP + Thioredoxin disulfide + H2O <=> Thioredoxin + CDP (R02024, EC 1.17.4.1). Catalysed by ribonucleoside-diphosphate reductase alpha chain: DR71_1648; ribonucleoside-diphosphate reductase beta chain: nrdF2.
6. dCDP <=> dCTP. ATP + dCDP <=> ADP + dCTP (R02326, EC 2.7.4.6). Catalysed by nucleoside-diphosphate kinase: ndk.
7. New starting compound: UDP => dUDP. Reaction R02018 (DR71_1648, nrdF2), as in step 1 of module M00938.
8. dUDP <=> dUTP. Reaction R02331 (ndk), as in step 2 of module M00938.

De novo pyrimidine biosynthesis, glutamine (+ PRPP) => UMP (module M00051, partly present)
1. L-Glutamine => Carbamoyl phosphate. 2 ATP + L-Glutamine + HCO3- + H2O <=> 2 ADP + Orthophosphate + L-Glutamate + Carbamoyl phosphate (R00575, EC 6.3.5.5). Catalysed by carbamoyl-phosphate synthase large subunit: carB (DR71_2170); carbamoyl-phosphate synthase small subunit: carA (DR71_2169).
2. Carbamoyl phosphate => N-Carbamoyl-L-aspartate. Carbamoyl phosphate + L-Aspartate <=> Orthophosphate + N-Carbamoyl-L-aspartate (R01397, EC 2.1.3.2). Catalysed by aspartate carbamoyltransferase catalytic subunit: pyrB (DR71_2167).
3. N-Carbamoyl-L-aspartate <=> (S)-Dihydroorotate. (S)-Dihydroorotate + H2O <=> N-Carbamoyl-L-aspartate (R01993, EC 3.5.2.3). Catalysed by dihydroorotase: pyrC (DR71_2168).
4. (S)-Dihydroorotate <=> Orotate. (S)-Dihydroorotate + Quinone <=> Orotate + Hydroquinone (R01868, EC 1.3.5.2). Catalysed by dihydroorotate dehydrogenase: pyrD (DR71_46).
5. Orotate + 5-Phospho-alpha-D-ribose 1-diphosphate <=> Orotidine 5'-phosphate. Orotidine 5'-phosphate + Diphosphate <=> Orotate + 5-Phospho-alpha-D-ribose 1-diphosphate (R01870, EC 2.4.2.10). Catalysed by orotate phosphoribosyltransferase: pyrE (DR71_869).
6. Orotidine 5'-phosphate => UMP. Orotidine 5'-phosphate <=> UMP + CO2 (R00965, EC 4.1.1.23). Catalysed by orotidine-5'-phosphate decarboxylase: pyrF (DR71_2171).

Further reactions
Uracil => UMP. UMP + Diphosphate <=> Uracil + 5-Phospho-alpha-D-ribose 1-diphosphate (R00966, EC 2.4.2.9). Catalysed by uracil phosphoribosyltransferase: upp (DR71_1543); pyrimidine operon attenuation protein / uracil phosphoribosyltransferase: pyrR (DR71_2166).
dUMP => dUDP. ATP + dUMP <=> ADP + dUDP (R02098, EC 2.7.4.9). Catalysed by dTMP kinase: tmk.
Deoxyuridine => dUMP. ATP + Deoxyuridine <=> ADP + dUMP (R02099, EC 2.7.1.21). Catalysed by thymidine kinase: DR71_386.
Deoxyuridine <=> Uracil. Deoxyuridine + Orthophosphate <=> Uracil + 2-Deoxy-D-ribose 1-phosphate (R02484, EC 2.4.2.4). Catalysed by thymidine phosphorylase: pdp (DR71_1163).
Thymidine => dTMP. ATP + Thymidine <=> ADP + dTMP (R01567, EC 2.7.1.21). Catalysed by thymidine kinase: DR71_386.
Thymidine <=> Thymine + 2-Deoxy-D-ribose 1-phosphate. Thymidine + Orthophosphate <=> Thymine + 2-Deoxy-D-ribose 1-phosphate (R01570, EC 2.4.2.4). Catalysed by thymidine phosphorylase: pdp.
dTTP => dTMP. dTTP + H2O <=> dTMP + Diphosphate (R11323, EC 3.6.1.-). Catalysed by nucleoside triphosphate pyrophosphatase: maf (DR71_621).
UTP => UMP. UTP + H2O <=> UMP + Diphosphate (R00662, EC 3.6.1.-). Catalysed by nucleoside triphosphate pyrophosphatase: maf.
CTP => CMP. CTP + H2O <=> CMP + Diphosphate (R00515, EC 3.6.1.-). Catalysed by nucleoside triphosphate pyrophosphatase: maf.
2'-Deoxy-5-hydroxymethylcytidine-5'-diphosphate => 2'-Deoxy-5-hydroxymethylcytidine-5'-triphosphate. 2'-Deoxy-5-hydroxymethylcytidine-5'-diphosphate + ATP <=> 2'-Deoxy-5-hydroxymethylcytidine-5'-triphosphate + ADP (R00139, EC 2.7.4.6). Catalysed by nucleoside-diphosphate kinase: ndk.
Deoxycytidine => Deoxyuridine. Deoxycytidine + H2O <=> Deoxyuridine + Ammonia (R02485, EC 3.5.4.5). Catalysed by cytidine deaminase: cdd (DR71_1164).
dCTP => dUTP. dCTP + H2O <=> dUTP + Ammonia (R02325, EC 3.5.4.13). Catalysed by dCTP deaminase: dcd (DR71_907).
Cytidine => Uridine. Cytidine + H2O <=> Uridine + Ammonia (R01878, EC 3.5.4.5). Catalysed by cytidine deaminase: cdd.

Modules complete in this genome
Pyrimidine ribonucleotide biosynthesis, UMP => UDP/UTP,CDP/CTP (M00052)
Deoxyribonucleotide biosynthesis, ADP/GDP/CDP/UDP => dATP/dGTP/dCTP/dUTP (M00053)
Pyrimidine deoxyribonucleotide biosynthesis, UDP => dTTP (M00938)
